# Biosynthesis of various antibiotics - Staphylococcus aureus subsp. aureus USA300_TCH1516 (CA-MRSA)
KEGG pathway sax00998
Organism: Staphylococcus aureus subsp. aureus USA300_TCH1516 (CA-MRSA) (Prokaryotes > Bacteria > Bacilli > Staphylococcus)
Projected from a reference pathway through KEGG orthologs, so not all of it need apply to this organism.
Class: Metabolism > Biosynthesis of other secondary metabolites

Reactions
* Anthraniloyl-CoA => 2-Methylquinolin-4-ol. Anthraniloyl-CoA + 2 Malonyl-CoA <=> 2-Methylquinolin-4-ol + 3 CO2 + 3 CoA (R12049, EC 2.3.1.-). Catalysed by acyl carrier protein: hmrB (USA300HOU_1169).
* O-Phospho-L-serine => N-[(2S)-2-Amino-2-carboxyethyl]-L-glutamate. O-Phospho-L-serine + L-Glutamate <=> N-[(2S)-2-Amino-2-carboxyethyl]-L-glutamate + Orthophosphate (R11705, EC 2.5.1.140). Catalysed by N-(2-amino-2-carboxyethyl)-L-glutamate synthase: USA300HOU_0127.
* N-[(2S)-2-Amino-2-carboxyethyl]-L-glutamate => L-2,3-Diaminopropanoate. N-[(2S)-2-Amino-2-carboxyethyl]-L-glutamate + NAD+ + H2O <=> 2-Oxoglutarate + L-2,3-Diaminopropanoate + NADH + H+ (R11655, EC 1.5.1.51). Catalysed by N-[(2S)-2-amino-2-carboxyethyl]-L-glutamate dehydrogenase: ocd (USA300HOU_0128).
